One subsystem of 563192.3 (emmamglass/ProbioticsAndWomensHealth), a genome-scale metabolic model of Bilophila wadsworthia 3_1_6: 4 reactions and 4 genes.
The model file names no subsystems; reactions are grouped by the subsystem or pathway that their identifiers have in BiGG, VMH, KEGG or MetaCyc, so a group may be only a fragment of its pathway.
Gene identifiers with a prefix, such as llm:llmg_2331, appear to be sequence matches in KEGG and can belong to other species.

1. Glutathione Reductase (Nadph), EC 1.6.4.2, 1.8.1.7
   Oxidized glutathione + NADPH + H+ <=> 2 GSH + NADP  (cytosol)
   Genes: llm:llmg_2331

2. Cytosol Aminopeptidase, EC 3.4.11.1, 3.4.11.2, 3.4.11.23
   R-S-Cysteinylglycine + H2O <=> R-S-Alanine + Glycine  (cytosol)
   Genes: lir:LAW_00712 or tid:Thein_1728

3. L-cysteinylglycine dipeptidase, EC 3.4.11.1, 3.4.11.2, 3.4.11.23
   Cys-Gly + H2O <=> Glycine + L-Cysteine  (cytosol)
   Genes: lir:LAW_00712 or tid:Thein_1728

4. Isocitrate Dehydrogenase (Nadp+), EC 1.1.1.42
   NADP + Isocitrate => NADPH + CO2 + 2-Oxoglutarate  (cytosol)
   Genes: dde:Dde_3476

Genes: llm:llmg_2331, lir:LAW_00712, tid:Thein_1728, dde:Dde_3476

Subsystem: Glutathione metabolism